One subsystem of Mergem of  translated to metanetx (mergem v1.1.0) (natJimenez/eukaryo_methods), a genome-scale metabolic model of an organism or community that the file does not name: 5 reactions and 15 genes.

1. hydroxymethylglutaryl-CoA reductase
   2 NADP+ + CoA + (R)-mevalonate <=> 2 H+ + 2 NADPH + (S)-3-hydroxy-3-methylglutaryl-CoA  (cytosol)
   Genes: gp_EGW__ZERO____THREE____TWO____SEVEN____TWO______FOUR____SIX______ONE__

2. hydroxymethyl glutaryl-CoA synthase
   acetoacetyl-CoA + H2O + acetyl-CoA <=> H+ + CoA + (S)-3-hydroxy-3-methylglutaryl-CoA  (cytosol)
   Genes: gp_EGW__ZERO____ZERO____SEVEN____TWO____NINE______FOUR____SIX______ONE__ or gp_EGW__ZERO____NINE____TWO____ONE____SIX______FOUR____SIX______ONE__

3. acetyl-CoA acetyltransferase
   2 acetyl-CoA <=> acetoacetyl-CoA + CoA  (cytosol)
   Genes: gp_EGW__ZERO____FIVE____SEVEN____THREE____TWO______FOUR____SIX______ONE__ or gp_EGV__NINE____FIVE____EIGHT____FOUR____TWO______FOUR____SIX______ONE__ or gp_EGW__ZERO____FIVE____SEVEN____THREE____THREE______FOUR____SIX______ONE__ or gp_EGW__ONE____FOUR____ONE____EIGHT____SIX______FOUR____SIX______ONE__ or gp_EGW__ZERO____ZERO____EIGHT____TWO____EIGHT______FOUR____SIX______ONE__ or gp_EGV__NINE____FIVE____EIGHT____FOUR____THREE______FOUR____SIX______ONE__ or gp_EGV__NINE____SEVEN____NINE____FIVE____ZERO______FOUR____SIX______ONE__ or gp_EGW__ZERO____ZERO____EIGHT____TWO____THREE______FOUR____SIX______ONE__

4. isopentenyl-diphosphate Δ-isomerase
   isopentenyl diphosphate <=> prenyl diphosphate  (cytosol)
   Genes: gp_EGW__ONE____THREE____SIX____EIGHT____FIVE______FOUR____SIX______ONE__ or gp_EGV__NINE____FIVE____ONE____ZERO____THREE______FOUR____SIX______ONE__ or gp_EGV__NINE____FIVE____ONE____ZERO____TWO______FOUR____SIX______ONE__

5. mevalonate kinase
   (R)-mevalonate + ATP <=> H+ + (R)-5-phosphomevalonate + ADP  (cytosol)
   Genes: gp_EGW__ONE____ZERO____SIX____ONE____FIVE______FOUR____SIX______ONE__

Subsystem: mevalonate pathway II (archaea)